# Fatty acid degradation - Klebsiella variicola At-22
KEGG pathway kva00071
Organism: Klebsiella variicola At-22 (Prokaryotes > Bacteria > Enterobacteria > Klebsiella)
Projected from a reference pathway through KEGG orthologs, so not all of it need apply to this organism.
Class: Metabolism > Lipid metabolism

beta-Oxidation (module M00087, complete in this genome):
(1) Palmitoyl-CoA => trans-Hexadec-2-enoyl-CoA. Palmitoyl-CoA + FAD <=> trans-Hexadec-2-enoyl-CoA + FADH2 (R01279, EC 1.3.99.-). Catalysed by acyl-CoA dehydrogenase: Kvar_4152.
(2) trans-Hexadec-2-enoyl-CoA <=> (S)-3-Hydroxyhexadecanoyl-CoA. (S)-3-Hydroxyhexadecanoyl-CoA <=> trans-Hexadec-2-enoyl-CoA + H2O (R04738, EC 4.2.1.17). Catalysed by enoyl-CoA hydratase: Kvar_2893; 3-hydroxyacyl-CoA dehydrogenase / enoyl-CoA hydratase / 3-hydroxybutyryl-CoA epimerase: Kvar_1326; 3-hydroxyacyl-CoA dehydrogenase / enoyl-CoA hydratase / 3-hydroxybutyryl-CoA epimerase / enoyl-CoA isomerase: Kvar_4892.
(3) (S)-3-Hydroxyhexadecanoyl-CoA <=> 3-Oxopalmitoyl-CoA. (S)-3-Hydroxyhexadecanoyl-CoA + NAD+ <=> 3-Oxopalmitoyl-CoA + NADH + H+ (R04737, EC 1.1.1.35). Catalysed by 3-hydroxyacyl-CoA dehydrogenase / enoyl-CoA hydratase / 3-hydroxybutyryl-CoA epimerase: Kvar_1326; 3-hydroxyacyl-CoA dehydrogenase / enoyl-CoA hydratase / 3-hydroxybutyryl-CoA epimerase / enoyl-CoA isomerase: Kvar_4892.
(4) 3-Oxopalmitoyl-CoA <=> Tetradecanoyl-CoA + Acetyl-CoA. Tetradecanoyl-CoA + Acetyl-CoA <=> CoA + 3-Oxopalmitoyl-CoA (R03991, EC 2.3.1.16). Catalysed by acetyl-CoA acyltransferase: Kvar_1325, Kvar_4893.
(5) Tetradecanoyl-CoA => trans-Tetradec-2-enoyl-CoA. Tetradecanoyl-CoA + FAD <=> trans-Tetradec-2-enoyl-CoA + FADH2 (R03990, EC 1.3.99.-). Catalysed by acyl-CoA dehydrogenase: Kvar_4152.
(6) trans-Tetradec-2-enoyl-CoA <=> (S)-3-Hydroxytetradecanoyl-CoA. (S)-3-Hydroxytetradecanoyl-CoA <=> trans-Tetradec-2-enoyl-CoA + H2O (R04740, EC 4.2.1.17). Catalysed by enoyl-CoA hydratase: Kvar_2893; 3-hydroxyacyl-CoA dehydrogenase / enoyl-CoA hydratase / 3-hydroxybutyryl-CoA epimerase: Kvar_1326; 3-hydroxyacyl-CoA dehydrogenase / enoyl-CoA hydratase / 3-hydroxybutyryl-CoA epimerase / enoyl-CoA isomerase: Kvar_4892.
(7) (S)-3-Hydroxytetradecanoyl-CoA <=> 3-Oxotetradecanoyl-CoA. (S)-3-Hydroxytetradecanoyl-CoA + NAD+ <=> 3-Oxotetradecanoyl-CoA + NADH (R04739, EC 1.1.1.35). Catalysed by 3-hydroxyacyl-CoA dehydrogenase / enoyl-CoA hydratase / 3-hydroxybutyryl-CoA epimerase: Kvar_1326; 3-hydroxyacyl-CoA dehydrogenase / enoyl-CoA hydratase / 3-hydroxybutyryl-CoA epimerase / enoyl-CoA isomerase: Kvar_4892.
(8) 3-Oxotetradecanoyl-CoA <=> Lauroyl-CoA + Acetyl-CoA. Lauroyl-CoA + Acetyl-CoA <=> CoA + 3-Oxotetradecanoyl-CoA (R03858, EC 2.3.1.16). Catalysed by acetyl-CoA acyltransferase: Kvar_1325, Kvar_4893.
(9) Lauroyl-CoA => 2-trans-Dodecenoyl-CoA. Lauroyl-CoA + FAD <=> 2-trans-Dodecenoyl-CoA + FADH2 (R03857, EC 1.3.99.-). Catalysed by acyl-CoA dehydrogenase: Kvar_4152.
(10) 2-trans-Dodecenoyl-CoA <=> (S)-3-Hydroxydodecanoyl-CoA. (S)-3-Hydroxydodecanoyl-CoA <=> 2-trans-Dodecenoyl-CoA + H2O (R04170, EC 4.2.1.17). Catalysed by enoyl-CoA hydratase: Kvar_2893; 3-hydroxyacyl-CoA dehydrogenase / enoyl-CoA hydratase / 3-hydroxybutyryl-CoA epimerase: Kvar_1326; 3-hydroxyacyl-CoA dehydrogenase / enoyl-CoA hydratase / 3-hydroxybutyryl-CoA epimerase / enoyl-CoA isomerase: Kvar_4892.
(11) (S)-3-Hydroxydodecanoyl-CoA <=> 3-Oxododecanoyl-CoA. (S)-3-Hydroxydodecanoyl-CoA + NAD+ <=> 3-Oxododecanoyl-CoA + NADH + H+ (R04741, EC 1.1.1.35). Catalysed by 3-hydroxyacyl-CoA dehydrogenase / enoyl-CoA hydratase / 3-hydroxybutyryl-CoA epimerase: Kvar_1326; 3-hydroxyacyl-CoA dehydrogenase / enoyl-CoA hydratase / 3-hydroxybutyryl-CoA epimerase / enoyl-CoA isomerase: Kvar_4892.
(12) 3-Oxododecanoyl-CoA <=> Decanoyl-CoA + Acetyl-CoA. Decanoyl-CoA + Acetyl-CoA <=> CoA + 3-Oxododecanoyl-CoA (R04742, EC 2.3.1.16). Catalysed by acetyl-CoA acyltransferase: Kvar_1325, Kvar_4893.
(13) Decanoyl-CoA => trans-Dec-2-enoyl-CoA. Decanoyl-CoA + FAD <=> trans-Dec-2-enoyl-CoA + FADH2 (R04754, EC 1.3.99.-). Catalysed by acyl-CoA dehydrogenase: Kvar_4152.
(14) trans-Dec-2-enoyl-CoA <=> (S)-Hydroxydecanoyl-CoA. (S)-Hydroxydecanoyl-CoA <=> trans-Dec-2-enoyl-CoA + H2O (R04744, EC 4.2.1.17). Catalysed by enoyl-CoA hydratase: Kvar_2893; 3-hydroxyacyl-CoA dehydrogenase / enoyl-CoA hydratase / 3-hydroxybutyryl-CoA epimerase: Kvar_1326; 3-hydroxyacyl-CoA dehydrogenase / enoyl-CoA hydratase / 3-hydroxybutyryl-CoA epimerase / enoyl-CoA isomerase: Kvar_4892.
(15) (S)-Hydroxydecanoyl-CoA <=> 3-Oxodecanoyl-CoA. Reaction R04743. No gene is listed for this step.
(16) 3-Oxodecanoyl-CoA <=> Octanoyl-CoA + Acetyl-CoA. Octanoyl-CoA + Acetyl-CoA <=> CoA + 3-Oxodecanoyl-CoA (R03778, EC 2.3.1.16). Catalysed by acetyl-CoA acyltransferase: Kvar_1325, Kvar_4893.
(17) Octanoyl-CoA => trans-Oct-2-enoyl-CoA. Octanoyl-CoA + FAD <=> trans-Oct-2-enoyl-CoA + FADH2 (R03777, EC 1.3.99.-). Catalysed by acyl-CoA dehydrogenase: Kvar_4152.
(18) trans-Oct-2-enoyl-CoA <=> (S)-3-Hydroxyoctanoyl-CoA. (S)-3-Hydroxyoctanoyl-CoA <=> trans-Oct-2-enoyl-CoA + H2O (R04746, EC 4.2.1.17). Catalysed by enoyl-CoA hydratase: Kvar_2893; 3-hydroxyacyl-CoA dehydrogenase / enoyl-CoA hydratase / 3-hydroxybutyryl-CoA epimerase: Kvar_1326; 3-hydroxyacyl-CoA dehydrogenase / enoyl-CoA hydratase / 3-hydroxybutyryl-CoA epimerase / enoyl-CoA isomerase: Kvar_4892.
(19) (S)-3-Hydroxyoctanoyl-CoA <=> 3-Oxooctanoyl-CoA. (S)-3-Hydroxyoctanoyl-CoA + NAD+ <=> 3-Oxooctanoyl-CoA + NADH + H+ (R04745, EC 1.1.1.35). Catalysed by 3-hydroxyacyl-CoA dehydrogenase / enoyl-CoA hydratase / 3-hydroxybutyryl-CoA epimerase: Kvar_1326; 3-hydroxyacyl-CoA dehydrogenase / enoyl-CoA hydratase / 3-hydroxybutyryl-CoA epimerase / enoyl-CoA isomerase: Kvar_4892.
(20) 3-Oxooctanoyl-CoA <=> Hexanoyl-CoA + Acetyl-CoA. Hexanoyl-CoA + Acetyl-CoA <=> CoA + 3-Oxooctanoyl-CoA (R04747, EC 2.3.1.16). Catalysed by acetyl-CoA acyltransferase: Kvar_1325, Kvar_4893.
(21) Hexanoyl-CoA => trans-Hex-2-enoyl-CoA. Hexanoyl-CoA + FAD <=> trans-Hex-2-enoyl-CoA + FADH2 (R04751, EC 1.3.99.-). Catalysed by acyl-CoA dehydrogenase: Kvar_4152.
(22) trans-Hex-2-enoyl-CoA <=> (S)-Hydroxyhexanoyl-CoA. (S)-Hydroxyhexanoyl-CoA <=> trans-Hex-2-enoyl-CoA + H2O (R04749, EC 4.2.1.17). Catalysed by enoyl-CoA hydratase: Kvar_2893; 3-hydroxyacyl-CoA dehydrogenase / enoyl-CoA hydratase / 3-hydroxybutyryl-CoA epimerase: Kvar_1326; 3-hydroxyacyl-CoA dehydrogenase / enoyl-CoA hydratase / 3-hydroxybutyryl-CoA epimerase / enoyl-CoA isomerase: Kvar_4892.
(23) (S)-Hydroxyhexanoyl-CoA <=> 3-Oxohexanoyl-CoA. (S)-Hydroxyhexanoyl-CoA + NAD+ <=> 3-Oxohexanoyl-CoA + NADH + H+ (R04748, EC 1.1.1.35). Catalysed by 3-hydroxyacyl-CoA dehydrogenase / enoyl-CoA hydratase / 3-hydroxybutyryl-CoA epimerase: Kvar_1326; 3-hydroxyacyl-CoA dehydrogenase / enoyl-CoA hydratase / 3-hydroxybutyryl-CoA epimerase / enoyl-CoA isomerase: Kvar_4892.
(24) 3-Oxohexanoyl-CoA <=> Butanoyl-CoA + Acetyl-CoA. Acetyl-CoA + Butanoyl-CoA <=> CoA + 3-Oxohexanoyl-CoA (R01177, EC 2.3.1.16, 2.3.1.9). Catalysed by acetyl-CoA C-acetyltransferase: Kvar_0802, Kvar_2219, Kvar_2870; acetyl-CoA acyltransferase: Kvar_1325, Kvar_4893.
(25) Butanoyl-CoA => Crotonoyl-CoA. Butanoyl-CoA + FAD <=> FADH2 + Crotonoyl-CoA (R01175, EC 1.3.99.-). Catalysed by acyl-CoA dehydrogenase: Kvar_4152.
(26) Crotonoyl-CoA <=> (S)-3-Hydroxybutanoyl-CoA. (S)-3-Hydroxybutanoyl-CoA <=> Crotonoyl-CoA + H2O (R03026, EC 4.2.1.17). Catalysed by enoyl-CoA hydratase: Kvar_2893; 3-hydroxyacyl-CoA dehydrogenase / enoyl-CoA hydratase / 3-hydroxybutyryl-CoA epimerase: Kvar_1326; 3-hydroxyacyl-CoA dehydrogenase / enoyl-CoA hydratase / 3-hydroxybutyryl-CoA epimerase / enoyl-CoA isomerase: Kvar_4892.
(27) (S)-3-Hydroxybutanoyl-CoA <=> Acetoacetyl-CoA. (S)-3-Hydroxybutanoyl-CoA + NAD+ <=> Acetoacetyl-CoA + NADH + H+ (R01975, EC 1.1.1.35). Catalysed by 3-hydroxyacyl-CoA dehydrogenase / enoyl-CoA hydratase / 3-hydroxybutyryl-CoA epimerase: Kvar_1326; 3-hydroxyacyl-CoA dehydrogenase / enoyl-CoA hydratase / 3-hydroxybutyryl-CoA epimerase / enoyl-CoA isomerase: Kvar_4892.
(28) Acetoacetyl-CoA <=> Acetyl-CoA. 2 Acetyl-CoA <=> CoA + Acetoacetyl-CoA (R00238, EC 2.3.1.16, 2.3.1.9). Catalysed by acetyl-CoA C-acetyltransferase: Kvar_0802, Kvar_2219, Kvar_2870; acetyl-CoA acyltransferase: Kvar_1325, Kvar_4893.

Further reactions:
- Hexadecanoic acid <=> Palmitoyl-CoA. ATP + Hexadecanoic acid + CoA <=> AMP + Palmitoyl-CoA + Diphosphate (R01280, EC 6.2.1.3). Catalysed by long-chain-fatty-acid---CoA ligase: Kvar_1867.
- (S)-3-Hydroxybutanoyl-CoA <=> (R)-3-Hydroxybutanoyl-CoA (R03276, EC 5.1.2.3). Catalysed by 3-hydroxyacyl-CoA dehydrogenase / enoyl-CoA hydratase / 3-hydroxybutyryl-CoA epimerase: Kvar_1326; 3-hydroxyacyl-CoA dehydrogenase / enoyl-CoA hydratase / 3-hydroxybutyryl-CoA epimerase / enoyl-CoA isomerase: Kvar_4892.
- Acyl-carrier protein + Long-chain fatty acid <=> Long-chain acyl-[acyl-carrier protein]. ATP + Long-chain fatty acid + Acyl-carrier protein <=> AMP + Diphosphate + Long-chain acyl-[acyl-carrier protein] (R01406, EC 6.2.1.20). Catalysed by acyl-[acyl-carrier-protein]-phospholipid O-acyltransferase / long-chain-fatty-acid--[acyl-carrier-protein] ligase: Kvar_0825.
- cis,cis-3,6-Dodecadienoyl-CoA <=> trans,cis-Lauro-2,6-dienoyl-CoA (R04756, EC 5.3.3.8). Catalysed by 3-hydroxyacyl-CoA dehydrogenase / enoyl-CoA hydratase / 3-hydroxybutyryl-CoA epimerase / enoyl-CoA isomerase: Kvar_4892.
- Primary alcohol <=> Aldehyde. Primary alcohol + NAD+ <=> Aldehyde + NADH + H+ (R00623, EC 1.1.1.1). Catalysed by S-(hydroxymethyl)glutathione dehydrogenase / alcohol dehydrogenase: Kvar_2351; acetaldehyde dehydrogenase / alcohol dehydrogenase: Kvar_1983; alcohol dehydrogenase, propanol-preferring: Kvar_2451; alcohol dehydrogenase: Kvar_5012.

Modules complete in this genome:
- beta-Oxidation, acyl-CoA synthesis (M00086)
- beta-Oxidation (M00087)
